Pathway: Metabolic pathways - Pyricularia pennisetigena (part 2 of 9)
KEGG pathway ppei01100
Organism: Pyricularia pennisetigena (Eukaryotes > Fungi > Ascomycetes > Sordariomycetes)
Genes are placed on KEGG's reference pathway by orthology. The organism may not use every step.

Methionine biosynthesis, aspartate => homoserine => methionine (module M00017, complete in this genome)
(6) From the product of step 3: L-Homoserine <=> O-Phospho-L-homoserine. ATP + L-Homoserine <=> ADP + O-Phospho-L-homoserine (R01771, EC 2.7.1.39). Catalysed by homoserine kinase: PpBr36_03105.
(7) O-Phospho-L-homoserine <=> L-Cystathionine. Reaction R13363. No gene is listed for this step.
(8) L-Cystathionine <=> L-Homocysteine. L-Cystathionine + H2O <=> L-Homocysteine + Ammonia + Pyruvate (R01286, EC 4.4.1.13). Catalysed by cysteine-S-conjugate beta-lyase: PpBr36_01704.
(9) L-Homocysteine <=> L-Methionine. 5-Methyltetrahydropteroyltri-L-glutamate + L-Homocysteine <=> Tetrahydropteroyltri-L-glutamate + L-Methionine (R04405, EC 2.1.1.14). Catalysed by 5-methyltetrahydropteroyltriglutamate--homocysteine methyltransferase: PpBr36_07203.

Methionine salvage pathway (module M00034, complete in this genome)
(1) L-Methionine <=> S-Adenosyl-L-methionine. Orthophosphate + Diphosphate + S-Adenosyl-L-methionine <=> ATP + L-Methionine + H2O (R00177, EC 2.5.1.6). Catalysed by S-adenosylmethionine synthetase: PpBr36_08766.
(2) S-Adenosyl-L-methionine <=> S-Adenosylmethioninamine. S-Adenosyl-L-methionine + H+ <=> S-Adenosylmethioninamine + CO2 (R00178, EC 4.1.1.50). Catalysed by S-adenosylmethionine decarboxylase: PpBr36_05497.
(3) S-Adenosylmethioninamine <=> 5'-Methylthioadenosine. S-Adenosylmethioninamine + Putrescine <=> 5'-Methylthioadenosine + Spermidine (R01920, EC 2.5.1.16). Catalysed by spermidine synthase: PpBr36_03041.
(4) 5'-Methylthioadenosine <=> 5-Methylthio-D-ribose. Reaction R01401. No gene is listed for this step.
(5) 5-Methylthio-D-ribose <=> S-Methyl-5-thio-D-ribose 1-phosphate. Reaction R04143. No gene is listed for this step.
- Alternative to steps 4-5: 5'-Methylthioadenosine <=> S-Methyl-5-thio-D-ribose 1-phosphate. 5'-Methylthioadenosine + Orthophosphate <=> Adenine + S-Methyl-5-thio-D-ribose 1-phosphate (R01402, EC 2.4.2.28). Catalysed by 5'-methylthioadenosine phosphorylase: PpBr36_06091.
(6) S-Methyl-5-thio-D-ribose 1-phosphate <=> S-Methyl-5-thio-D-ribulose 1-phosphate (R04420, EC 5.3.1.23). Catalysed by methylthioribose-1-phosphate isomerase: PpBr36_10608.
(7) S-Methyl-5-thio-D-ribulose 1-phosphate <=> 2,3-Diketo-5-methylthiopentyl-1-phosphate. S-Methyl-5-thio-D-ribulose 1-phosphate <=> 2,3-Diketo-5-methylthiopentyl-1-phosphate + H2O (R07392, EC 4.2.1.109). Catalysed by methylthioribulose-1-phosphate dehydratase: PpBr36_01127.
(8) 2,3-Diketo-5-methylthiopentyl-1-phosphate <=> 2-Hydroxy-3-keto-5-methylthiopentenyl-1-phosphate. Reaction R07393. No gene is listed for this step.
(9) 2-Hydroxy-3-keto-5-methylthiopentenyl-1-phosphate <=> 1,2-Dihydroxy-5-(methylthio)pent-1-en-3-one. Reaction R07394. No gene is listed for this step.
- Alternative to steps 8-9: 2,3-Diketo-5-methylthiopentyl-1-phosphate <=> 1,2-Dihydroxy-5-(methylthio)pent-1-en-3-one. 2,3-Diketo-5-methylthiopentyl-1-phosphate + H2O <=> 1,2-Dihydroxy-5-(methylthio)pent-1-en-3-one + Orthophosphate (R07395, EC 3.1.3.77). Catalysed by enolase-phosphatase E1: PpBr36_00465.
(10) 1,2-Dihydroxy-5-(methylthio)pent-1-en-3-one <=> 4-Methylthio-2-oxobutanoic acid. 1,2-Dihydroxy-5-(methylthio)pent-1-en-3-one + Oxygen <=> 4-Methylthio-2-oxobutanoic acid + Formate (R07364, EC 1.13.11.54). Catalysed by 1,2-dihydroxy-3-keto-5-methylthiopentene dioxygenase: PpBr36_06032.
(11) 4-Methylthio-2-oxobutanoic acid => L-Methionine. Reaction R07396 or R12507. No gene is listed for this step.

Citrate cycle, first carbon oxidation, oxaloacetate => 2-oxoglutarate (module M00010, complete in this genome)
(1) Oxaloacetate + Acetyl-CoA <=> Citrate. Citrate + CoA <=> Acetyl-CoA + H2O + Oxaloacetate (R00351, EC 2.3.3.1, 2.3.3.5). Catalysed by citrate synthase: PpBr36_01843; 2-methylcitrate synthase: PpBr36_09827.
(2) Citrate <=> Isocitrate. Citrate <=> cis-Aconitate + H2O (R01325, EC 4.2.1.3). Catalysed by aconitate hydratase: PpBr36_06660. Then: Isocitrate <=> cis-Aconitate + H2O (R01900, EC 4.2.1.3). Catalysed by aconitate hydratase: PpBr36_06660. Alternatively: Citrate <=> Isocitrate (R01324, EC 4.2.1.3). Catalysed by aconitate hydratase: PpBr36_06660.
(3) Isocitrate <=> 2-Oxoglutarate. Isocitrate + NADP+ <=> Oxalosuccinate + NADPH + H+ (R01899, EC 1.1.1.42). Catalysed by isocitrate dehydrogenase: PpBr36_01909. Then: Oxalosuccinate <=> 2-Oxoglutarate + CO2 (R00268, EC 1.1.1.42). Catalysed by isocitrate dehydrogenase: PpBr36_01909. Alternatively: Isocitrate + NADP+ <=> 2-Oxoglutarate + CO2 + NADPH + H+ (R00267, EC 1.1.1.42). Catalysed by isocitrate dehydrogenase: PpBr36_01909. Alternatively: Isocitrate + NAD+ <=> 2-Oxoglutarate + CO2 + NADH + H+ (R00709, EC 1.1.1.41). Catalysed by isocitrate dehydrogenase (NAD+): PpBr36_01230, PpBr36_10576.

Gluconeogenesis, oxaloacetate => fructose-6P (module M00003, complete in this genome)
(1) Oxaloacetate <=> Phosphoenolpyruvate. ATP + Oxaloacetate <=> ADP + Phosphoenolpyruvate + CO2 (R00341, EC 4.1.1.49). Catalysed by phosphoenolpyruvate carboxykinase (ATP): PpBr36_08719.
(2) Phosphoenolpyruvate <=> 2-Phospho-D-glycerate. Reaction R00658 (PpBr36_05273), as in step 9 of module M00001.
(3) 2-Phospho-D-glycerate <=> 3-Phospho-D-glycerate. Reaction R01518 (PpBr36_08237), as in step 8 of module M00001.
(4) 3-Phospho-D-glycerate <=> 3-Phospho-D-glyceroyl phosphate. Reaction R01512 (PpBr36_03436), as in step 7 of module M00001.
(5) 3-Phospho-D-glyceroyl phosphate <=> D-Glyceraldehyde 3-phosphate. Reaction R01061 (PpBr36_08056), as in step 6 of module M00001.
(6) D-Glyceraldehyde 3-phosphate <=> Glycerone phosphate. Reaction R01015 (PpBr36_00584, PpBr36_09501), as in step 5 of module M00001.
(7) Glycerone phosphate + D-Glyceraldehyde 3-phosphate <=> D-Fructose 1,6-bisphosphate. Reaction R01068 (PpBr36_03877, PpBr36_08920, PpBr36_09503), as in step 4 of module M00001.
(8) D-Fructose 1,6-bisphosphate <=> D-Fructose 6-phosphate. D-Fructose 1,6-bisphosphate + H2O <=> D-Fructose 6-phosphate + Orthophosphate (R00762, EC 3.1.3.11). Catalysed by fructose-1,6-bisphosphatase I: PpBr36_00574.

Heme biosynthesis, animals and fungi, glycine => heme (module M00868, complete in this genome)
(1) Glycine <=> 5-Aminolevulinate. Succinyl-CoA + Glycine <=> 5-Aminolevulinate + CoA + CO2 (R00830, EC 2.3.1.37). Catalysed by 5-aminolevulinate synthase: PpBr36_06035.
(2) 5-Aminolevulinate <=> Porphobilinogen. 2 5-Aminolevulinate <=> Porphobilinogen + 2 H2O (R00036, EC 4.2.1.24). Catalysed by porphobilinogen synthase: PpBr36_07752.
(3) Porphobilinogen <=> Hydroxymethylbilane. 4 Porphobilinogen + H2O <=> Hydroxymethylbilane + 4 Ammonia (R00084, EC 2.5.1.61). Catalysed by hydroxymethylbilane synthase: PpBr36_03226.
(4) Hydroxymethylbilane <=> Uroporphyrinogen III. Hydroxymethylbilane <=> Uroporphyrinogen III + H2O (R03165, EC 4.2.1.75). Catalysed by uroporphyrinogen-III synthase: PpBr36_03089.
(5) Uroporphyrinogen III <=> Coproporphyrinogen III. Uroporphyrinogen III <=> Coproporphyrinogen III + 4 CO2 (R03197, EC 4.1.1.37). Catalysed by uroporphyrinogen decarboxylase: PpBr36_01142.
(6) Coproporphyrinogen III <=> Protoporphyrinogen IX. Coproporphyrinogen III + Oxygen <=> Protoporphyrinogen IX + 2 CO2 + 2 H2O (R03220, EC 1.3.3.3). Catalysed by coproporphyrinogen III oxidase: PpBr36_08079.
(7) Protoporphyrinogen IX <=> Protoporphyrin. Protoporphyrinogen IX + 3 Oxygen <=> Protoporphyrin + 3 Hydrogen peroxide (R03222, EC 1.3.3.4). Catalysed by protoporphyrinogen/coproporphyrinogen III oxidase: PpBr36_07696.
(8) Protoporphyrin <=> Heme. Protoporphyrin + Fe2+ <=> Heme + 2 H+ (R00310, EC 4.98.1.1). Catalysed by protoporphyrin/coproporphyrin ferrochelatase: PpBr36_01032.

NAD biosynthesis, tryptophan => quinolinate => NAD (module M00912, complete in this genome)
(1) L-Tryptophan <=> L-Formylkynurenine. L-Tryptophan + Oxygen <=> L-Formylkynurenine (R00678, EC 1.13.11.52). Catalysed by indoleamine 2,3-dioxygenase: PpBr36_05444, PpBr36_08387, PpBr36_10865.
(2) L-Formylkynurenine <=> L-Kynurenine. L-Formylkynurenine + H2O <=> Formate + L-Kynurenine (R01959, EC 3.5.1.9). Catalysed by kynurenine formamidase: PpBr36_01698.
(3) L-Kynurenine <=> 3-Hydroxy-L-kynurenine. L-Kynurenine + Oxygen + NADPH + H+ <=> 3-Hydroxy-L-kynurenine + NADP+ + H2O (R01960, EC 1.14.13.9). Catalysed by kynurenine 3-monooxygenase: PpBr36_03214, PpBr36_08333.
(4) 3-Hydroxy-L-kynurenine <=> 3-Hydroxyanthranilate. 3-Hydroxy-L-kynurenine + H2O <=> 3-Hydroxyanthranilate + L-Alanine (R02668, EC 3.7.1.3). Catalysed by kynureninase: PpBr36_10864.
(5) 3-Hydroxyanthranilate <=> 2-Amino-3-carboxymuconate semialdehyde. 3-Hydroxyanthranilate + Oxygen <=> 2-Amino-3-carboxymuconate semialdehyde (R02665, EC 1.13.11.6). Catalysed by 3-hydroxyanthranilate 3,4-dioxygenase: PpBr36_08615.
(6) 2-Amino-3-carboxymuconate semialdehyde <=> Quinolinate. Quinolinate + H2O <=> 2-Amino-3-carboxymuconate semialdehyde (R04293). Non-enzymatic.
(7) Quinolinate <=> Nicotinate D-ribonucleotide. Nicotinate D-ribonucleotide + Diphosphate + CO2 <=> Quinolinate + 5-Phospho-alpha-D-ribose 1-diphosphate (R03348, EC 2.4.2.19). Catalysed by nicotinate-nucleotide pyrophosphorylase (carboxylating): PpBr36_09441.
(8) Nicotinate D-ribonucleotide <=> Deamino-NAD+. ATP + Nicotinate D-ribonucleotide <=> Diphosphate + Deamino-NAD+ (R03005, EC 2.7.7.1, 2.7.7.18). Catalysed by nicotinamide mononucleotide adenylyltransferase: PpBr36_00800; nicotinamide-nucleotide adenylyltransferase: PpBr36_03060.
(9) Deamino-NAD+ <=> NAD+. ATP + Deamino-NAD+ + L-Glutamine + H2O <=> AMP + Diphosphate + NAD+ + L-Glutamate (R00257, EC 6.3.5.1). Catalysed by NAD+ synthase (glutamine-hydrolysing): PpBr36_04665.

Shikimate pathway, phosphoenolpyruvate + erythrose-4P => chorismate (module M00022, complete in this genome)
(1) Phosphoenolpyruvate + D-Erythrose 4-phosphate <=> 2-Dehydro-3-deoxy-D-arabino-heptonate 7-phosphate. Phosphoenolpyruvate + D-Erythrose 4-phosphate + H2O <=> 2-Dehydro-3-deoxy-D-arabino-heptonate 7-phosphate + Orthophosphate (R01826, EC 2.5.1.54). Catalysed by 3-deoxy-7-phosphoheptulonate synthase: PpBr36_05227, PpBr36_10169, PpBr36_10856.
(2) 2-Dehydro-3-deoxy-D-arabino-heptonate 7-phosphate <=> 3-Dehydroquinate. 2-Dehydro-3-deoxy-D-arabino-heptonate 7-phosphate <=> 3-Dehydroquinate + Orthophosphate (R03083, EC 4.2.3.4). Catalysed by 3-dehydroquinate synthase: PpBr36_02824, PpBr36_09131; pentafunctional AROM polypeptide: PpBr36_08007.
(3) 3-Dehydroquinate <=> 3-Dehydroshikimate. 3-Dehydroquinate <=> 3-Dehydroshikimate + H2O (R03084, EC 4.2.1.10). Catalysed by 3-dehydroquinate dehydratase I: PpBr36_01902; 3-dehydroquinate dehydratase II: PpBr36_03791; pentafunctional AROM polypeptide: PpBr36_08007.
(4) 3-Dehydroshikimate <=> Shikimate. Shikimate + NADP+ <=> 3-Dehydroshikimate + NADPH + H+ (R02413, EC 1.1.1.25). Catalysed by pentafunctional AROM polypeptide: PpBr36_08007.
(5) Shikimate <=> Shikimate 3-phosphate. ATP + Shikimate <=> ADP + Shikimate 3-phosphate (R02412, EC 2.7.1.71). Catalysed by pentafunctional AROM polypeptide: PpBr36_08007.
(6) Shikimate 3-phosphate <=> 5-O-(1-Carboxyvinyl)-3-phosphoshikimate. Phosphoenolpyruvate + Shikimate 3-phosphate <=> Orthophosphate + 5-O-(1-Carboxyvinyl)-3-phosphoshikimate (R03460, EC 2.5.1.19). Catalysed by pentafunctional AROM polypeptide: PpBr36_08007.
(7) 5-O-(1-Carboxyvinyl)-3-phosphoshikimate <=> Chorismate. 5-O-(1-Carboxyvinyl)-3-phosphoshikimate <=> Chorismate + Orthophosphate (R01714, EC 4.2.3.5). Catalysed by chorismate synthase: PpBr36_06422.

Ubiquinone biosynthesis, eukaryotes, 4-hydroxybenzoate + polyprenyl-PP => ubiquinone (module M00128, complete in this genome)
(1) 4-Hydroxybenzoate + all-trans-Polyprenyl diphosphate <=> 4-Hydroxy-3-polyprenylbenzoate. all-trans-Polyprenyl diphosphate + 4-Hydroxybenzoate <=> 4-Hydroxy-3-polyprenylbenzoate + Diphosphate (R05000, EC 2.5.1.39). Catalysed by 4-hydroxybenzoate polyprenyltransferase: PpBr36_08073.
(2) 4-Hydroxy-3-polyprenylbenzoate <=> 3,4-Dihydroxy-5-polyprenylbenzoate. 4-Hydroxy-3-polyprenylbenzoate + 2 Reduced [2Fe-2S] ferredoxin + Oxygen + 2 H+ <=> 3,4-Dihydroxy-5-polyprenylbenzoate + 2 Oxidized [2Fe-2S] ferredoxin + H2O (R08770, EC 1.14.15.45). Catalysed by 4-hydroxy-3-polyprenylbenzoate 5-hydroxylase / 2-methoxy-6-polyprenylphenol 4-hydroxylase: PpBr36_07625.
(3) 3,4-Dihydroxy-5-polyprenylbenzoate <=> 3-Methoxy-4-hydroxy-5-polyprenylbenzoate. 3,4-Dihydroxy-5-polyprenylbenzoate + S-Adenosyl-L-methionine <=> 3-Methoxy-4-hydroxy-5-polyprenylbenzoate + S-Adenosyl-L-homocysteine (R08771, EC 2.1.1.114). Catalysed by polyprenyldihydroxybenzoate methyltransferase / 3-demethylubiquinol 3-O-methyltransferase: PpBr36_08092.
(4) 3-Methoxy-4-hydroxy-5-polyprenylbenzoate <=> 2-Polyprenyl-6-methoxyphenol. 3-Methoxy-4-hydroxy-5-polyprenylbenzoate <=> 2-Polyprenyl-6-methoxyphenol + CO2 (R08772, EC 4.1.1.130). Catalysed by 4-hydroxy-3-methoxy-5-polyprenylbenzoate decarboxylase: PpBr36_09689, PpBr36_11446.
(5) 2-Polyprenyl-6-methoxyphenol <=> 2-Methoxy-6-all-trans-polyprenyl-1,4-benzoquinol. 2-Polyprenyl-6-methoxyphenol + 2 Reduced [2Fe-2S] ferredoxin + Oxygen + 2 H+ <=> 2-Methoxy-6-all-trans-polyprenyl-1,4-benzoquinol + 2 Oxidized [2Fe-2S] ferredoxin + H2O (R13426, EC 1.14.15.46). Catalysed by 4-hydroxy-3-polyprenylbenzoate 5-hydroxylase / 2-methoxy-6-polyprenylphenol 4-hydroxylase: PpBr36_07625.
(6) 2-Methoxy-6-all-trans-polyprenyl-1,4-benzoquinol <=> 5-Methoxy-2-methyl-3-(all-trans-polyprenyl)benzene-1,4-diol. S-Adenosyl-L-methionine + 2-Methoxy-6-all-trans-polyprenyl-1,4-benzoquinol <=> S-Adenosyl-L-homocysteine + 5-Methoxy-2-methyl-3-(all-trans-polyprenyl)benzene-1,4-diol (R09737, EC 2.1.1.201). Catalysed by 2-methoxy-6-polyprenyl-1,4-benzoquinol methylase: PpBr36_04298.
(7) 5-Methoxy-2-methyl-3-(all-trans-polyprenyl)benzene-1,4-diol => 2-Polyprenyl-3-methyl-6-methoxy-1,4-benzoquinone. Reaction R13456. No gene is listed for this step.
(8) 2-Polyprenyl-3-methyl-6-methoxy-1,4-benzoquinone <=> 2-Polyprenyl-3-methyl-5-hydroxy-6-methoxy-1,4-benzoquinone. 2-Polyprenyl-3-methyl-6-methoxy-1,4-benzoquinone + NADH + Oxygen <=> 2-Polyprenyl-3-methyl-5-hydroxy-6-methoxy-1,4-benzoquinone + NAD+ + H2O (R13408, EC 1.14.13.253). Catalysed by 3-demethoxyubiquinone 3-hydroxylase (NADH): PpBr36_08180.
(9) 2-Polyprenyl-3-methyl-5-hydroxy-6-methoxy-1,4-benzoquinone <=> Ubiquinone. 2-Polyprenyl-3-methyl-5-hydroxy-6-methoxy-1,4-benzoquinone + S-Adenosyl-L-methionine <=> Ubiquinone + S-Adenosyl-L-homocysteine (R08781, EC 2.1.1.64). Catalysed by polyprenyldihydroxybenzoate methyltransferase / 3-demethylubiquinol 3-O-methyltransferase: PpBr36_08092.

C5 isoprenoid biosynthesis, mevalonate pathway (module M00095, complete in this genome)
(1) Acetyl-CoA <=> Acetoacetyl-CoA. 2 Acetyl-CoA <=> CoA + Acetoacetyl-CoA (R00238, EC 2.3.1.16, 2.3.1.9). Catalysed by acetyl-CoA C-acetyltransferase: PpBr36_05707; acetyl-CoA acyltransferase 1: PpBr36_03142, PpBr36_04068, PpBr36_10166.
(2) Acetoacetyl-CoA + Acetyl-CoA <=> (S)-3-Hydroxy-3-methylglutaryl-CoA. (S)-3-Hydroxy-3-methylglutaryl-CoA + CoA <=> Acetyl-CoA + H2O + Acetoacetyl-CoA (R01978, EC 2.3.3.10). Catalysed by hydroxymethylglutaryl-CoA synthase: PpBr36_08115.
(3) (S)-3-Hydroxy-3-methylglutaryl-CoA <=> (R)-Mevalonate. (R)-Mevalonate + CoA + 2 NADP+ <=> (S)-3-Hydroxy-3-methylglutaryl-CoA + 2 NADPH + 2 H+ (R02082, EC 1.1.1.34). Catalysed by hydroxymethylglutaryl-CoA reductase (NADPH): PpBr36_00640.
(4) (R)-Mevalonate <=> (R)-5-Phosphomevalonate. ATP + (R)-Mevalonate <=> ADP + (R)-5-Phosphomevalonate (R02245, EC 2.7.1.36). Catalysed by mevalonate kinase: PpBr36_07424.
(5) (R)-5-Phosphomevalonate <=> (R)-5-Diphosphomevalonate. ATP + (R)-5-Phosphomevalonate <=> ADP + (R)-5-Diphosphomevalonate (R03245, EC 2.7.4.2). Catalysed by phosphomevalonate kinase: PpBr36_02631.
(6) (R)-5-Diphosphomevalonate <=> Isopentenyl diphosphate. ATP + (R)-5-Diphosphomevalonate <=> ADP + Orthophosphate + Isopentenyl diphosphate + CO2 (R01121, EC 4.1.1.33). Catalysed by diphosphomevalonate decarboxylase: PpBr36_10151.
(7) Isopentenyl diphosphate <=> Dimethylallyl diphosphate (R01123, EC 5.3.3.2). Catalysed by isopentenyl-diphosphate Delta-isomerase: PpBr36_01755.

Tryptophan biosynthesis, chorismate => tryptophan (module M00023, complete in this genome)
(1) Chorismate <=> Anthranilate. Chorismate + Ammonia <=> Anthranilate + Pyruvate + H2O (R00985, EC 4.1.3.27). Catalysed by anthranilate synthase component I: PpBr36_06320; anthranilate synthase / indole-3-glycerol phosphate synthase / phosphoribosylanthranilate isomerase: PpBr36_06017. Alternatively: Chorismate + L-Glutamine <=> Anthranilate + Pyruvate + L-Glutamate (R00986, EC 4.1.3.27). Catalysed by anthranilate synthase component I: PpBr36_06320; anthranilate synthase / indole-3-glycerol phosphate synthase / phosphoribosylanthranilate isomerase: PpBr36_06017.
(2) Anthranilate <=> N-(5-Phospho-D-ribosyl)anthranilate. N-(5-Phospho-D-ribosyl)anthranilate + Diphosphate <=> Anthranilate + 5-Phospho-alpha-D-ribose 1-diphosphate (R01073, EC 2.4.2.18). Catalysed by anthranilate phosphoribosyltransferase: PpBr36_03542.
(3) N-(5-Phospho-D-ribosyl)anthranilate <=> 1-(2-Carboxyphenylamino)-1-deoxy-D-ribulose 5-phosphate (R03509, EC 5.3.1.24). Catalysed by anthranilate synthase / indole-3-glycerol phosphate synthase / phosphoribosylanthranilate isomerase: PpBr36_06017.
(4) 1-(2-Carboxyphenylamino)-1-deoxy-D-ribulose 5-phosphate <=> Indoleglycerol phosphate. 1-(2-Carboxyphenylamino)-1-deoxy-D-ribulose 5-phosphate <=> Indoleglycerol phosphate + CO2 + H2O (R03508, EC 4.1.1.48). Catalysed by anthranilate synthase / indole-3-glycerol phosphate synthase / phosphoribosylanthranilate isomerase: PpBr36_06017.
(5) Indoleglycerol phosphate <=> L-Tryptophan. L-Serine + Indoleglycerol phosphate <=> L-Tryptophan + D-Glyceraldehyde 3-phosphate + H2O (R02722, EC 4.2.1.20). Catalysed by tryptophan synthase: PpBr36_06129.

Ornithine biosynthesis, glutamate => ornithine (module M00028, complete in this genome)
(1) L-Glutamate <=> N-Acetyl-L-glutamate. Acetyl-CoA + L-Glutamate <=> CoA + N-Acetyl-L-glutamate (R00259, EC 2.3.1.1). Catalysed by amino-acid N-acetyltransferase: PpBr36_01026; glutamate N-acetyltransferase / amino-acid N-acetyltransferase: PpBr36_04699.
(2) N-Acetyl-L-glutamate <=> N-Acetyl-L-glutamate 5-phosphate. ATP + N-Acetyl-L-glutamate <=> ADP + N-Acetyl-L-glutamate 5-phosphate (R02649, EC 2.7.2.8). Catalysed by N-acetyl-gamma-glutamyl-phosphate reductase / acetylglutamate kinase: PpBr36_09744.
(3) N-Acetyl-L-glutamate 5-phosphate <=> N-Acetyl-L-glutamate 5-semialdehyde. N-Acetyl-L-glutamate 5-semialdehyde + Orthophosphate + NADP+ <=> N-Acetyl-L-glutamate 5-phosphate + NADPH + H+ (R03443, EC 1.2.1.38). Catalysed by N-acetyl-gamma-glutamyl-phosphate reductase / acetylglutamate kinase: PpBr36_09744.
(4) N-Acetyl-L-glutamate 5-semialdehyde <=> N-Acetylornithine. N-Acetylornithine + 2-Oxoglutarate <=> N-Acetyl-L-glutamate 5-semialdehyde + L-Glutamate (R02283, EC 2.6.1.11). Catalysed by acetylornithine aminotransferase: PpBr36_06945.
(5) N-Acetylornithine <=> L-Ornithine. N-Acetylornithine + H2O <=> Acetate + L-Ornithine (R00669, EC 3.5.1.16). Catalysed by acetylornithine deacetylase: PpBr36_10607. Alternatively: N-Acetylornithine + L-Glutamate <=> L-Ornithine + N-Acetyl-L-glutamate (R02282, EC 2.3.1.35). Catalysed by glutamate N-acetyltransferase / amino-acid N-acetyltransferase: PpBr36_04699.

Glyoxylate cycle (module M00012, complete in this genome)
(1) Acetyl-CoA + Oxaloacetate <=> Citrate. Reaction R00351 (PpBr36_01843, PpBr36_09827), as in step 1 of module M00010.
(2) Citrate <=> cis-Aconitate. Reaction R01325 (PpBr36_06660), as in step 2 of module M00010.
(3) cis-Aconitate <=> Isocitrate. Reaction R01900 (PpBr36_06660), as in step 2 of module M00010.
(4) Isocitrate <=> Glyoxylate. Isocitrate <=> Succinate + Glyoxylate (R00479, EC 4.1.3.1). Catalysed by isocitrate/methylisocitrate lyase: PpBr36_03265, PpBr36_09828.
(5) Acetyl-CoA + Glyoxylate <=> (S)-Malate. (S)-Malate + CoA <=> Acetyl-CoA + H2O + Glyoxylate (R00472, EC 2.3.3.9). Catalysed by malate synthase: PpBr36_09215.
(6) (S)-Malate <=> Oxaloacetate. (S)-Malate + NAD+ <=> Oxaloacetate + NADH + H+ (R00342, EC 1.1.1.37). Catalysed by malate dehydrogenase: PpBr36_00506.

C1-unit interconversion, eukaryotes (module M00141, complete in this genome)
(1) Tetrahydrofolate <=> 5,10-Methylenetetrahydrofolate. 5,10-Methylenetetrahydrofolate + Glycine + H2O <=> Tetrahydrofolate + L-Serine (R00945, EC 2.1.2.1). Catalysed by glycine hydroxymethyltransferase: PpBr36_05422, PpBr36_08219.
(2) 5,10-Methylenetetrahydrofolate <=> 5,10-Methenyltetrahydrofolate. 5,10-Methylenetetrahydrofolate + NADP+ <=> 5,10-Methenyltetrahydrofolate + NADPH (R01220, EC 1.5.1.5). Catalysed by methylenetetrahydrofolate dehydrogenase (NADP+) / methenyltetrahydrofolate cyclohydrolase / formyltetrahydrofolate synthetase: PpBr36_08126. Alternatively: 5,10-Methylenetetrahydrofolate + NAD+ <=> 5,10-Methenyltetrahydrofolate + NADH (R01218, EC 1.5.1.15). Catalysed by methylenetetrahydrofolate dehydrogenase (NAD+): PpBr36_00133.
(3) 5,10-Methenyltetrahydrofolate <=> 10-Formyltetrahydrofolate. 5,10-Methenyltetrahydrofolate + H2O <=> 10-Formyltetrahydrofolate + H+ (R01655, EC 3.5.4.9). Catalysed by methylenetetrahydrofolate dehydrogenase (NADP+) / methenyltetrahydrofolate cyclohydrolase / formyltetrahydrofolate synthetase: PpBr36_08126.
(4) 10-Formyltetrahydrofolate <=> Tetrahydrofolate. Tetrahydrofolate + Formate + ATP <=> ADP + Orthophosphate + 10-Formyltetrahydrofolate (R00943, EC 6.3.4.3). Catalysed by methylenetetrahydrofolate dehydrogenase (NADP+) / methenyltetrahydrofolate cyclohydrolase / formyltetrahydrofolate synthetase: PpBr36_08126.

N-glycan precursor trimming (module M00073, complete in this genome)
(1) (Glc)3 (GlcNAc)2 (Man)9 (Asn)1 <=> (Glc)2 (GlcNAc)2 (Man)9 (Asn)1. H2O + G00009 <=> beta-D-Glucose + G00171 (R05979, EC 3.2.1.106). Catalysed by mannosyl-oligosaccharide glucosidase: PpBr36_04524, PpBr36_10133.
(2) (Glc)2 (GlcNAc)2 (Man)9 (Asn)1 <=> (Glc)1 (GlcNAc)2 (Man)9 (Asn)1. H2O + G00171 <=> D-Glucose + G00010 (R05980, EC 3.2.1.207). Catalysed by mannosyl-oligosaccharide alpha-1,3-glucosidase: PpBr36_05550.
(3) (Glc)1 (GlcNAc)2 (Man)9 (Asn)1 <=> (GlcNAc)2 (Man)9 (Asn)1. H2O + G00010 <=> D-Glucose + G00011 (R05981, EC 3.2.1.207). Catalysed by mannosyl-oligosaccharide alpha-1,3-glucosidase: PpBr36_05550.
(4) (GlcNAc)2 (Man)9 (Asn)1 <=> (GlcNAc)2 (Man)8 (Asn)1. H2O + G00011 <=> D-Mannose + G10694 (R06722, EC 3.2.1.209). Catalysed by endoplasmic reticulum Man9GlcNAc2 1,2-alpha-mannosidase: PpBr36_00159.
(5) (GlcNAc)2 (Man)8 (Asn)1 <=> (GlcNAc)2 (Man)5 (Asn)1. G10694 + 3 H2O <=> G00012 + 3 D-Mannose (R12479, EC 3.2.1.113). Catalysed by mannosyl-oligosaccharide alpha-1,2-mannosidase: PpBr36_00825, PpBr36_02513, PpBr36_08145, PpBr36_08258, PpBr36_08834, PpBr36_09070.

GABA (gamma-Aminobutyrate) shunt (module M00027, complete in this genome)
(1) L-Glutamate <=> 4-Aminobutanoate. L-Glutamate <=> 4-Aminobutanoate + CO2 (R00261, EC 4.1.1.15). Catalysed by glutamate decarboxylase: PpBr36_04329, PpBr36_06951, PpBr36_09218.
(2) 4-Aminobutanoate <=> Succinate semialdehyde. 4-Aminobutanoate + 2-Oxoglutarate <=> Succinate semialdehyde + L-Glutamate (R01648, EC 2.6.1.19). Catalysed by 4-aminobutyrate aminotransferase / (S)-3-amino-2-methylpropionate transaminase: PpBr36_01176.
(3) Succinate semialdehyde <=> Succinate. Succinate semialdehyde + NAD+ + H2O <=> Succinate + NADH + H+ (R00713, EC 1.2.1.16). Catalysed by succinate-semialdehyde dehydrogenase / glutarate-semialdehyde dehydrogenase: PpBr36_00730. Alternatively: Succinate semialdehyde + NADP+ + H2O <=> Succinate + NADPH + H+ (R00714, EC 1.2.1.16, 1.2.1.79). Catalysed by succinate-semialdehyde dehydrogenase / glutarate-semialdehyde dehydrogenase: PpBr36_00730.

Methionine degradation (module M00035, complete in this genome)
(1) L-Methionine <=> S-Adenosyl-L-methionine. Reaction R00177 (PpBr36_08766), as in step 1 of module M00034.
(2) S-Adenosyl-L-methionine <=> S-Adenosyl-L-homocysteine. S-Adenosyl-L-methionine + DNA cytosine <=> S-Adenosyl-L-homocysteine + 5-Methylcytosine in DNA (R04858, EC 2.1.1.37). Catalysed by DNA (cytosine-5)-methyltransferase 1: PpBr36_08249.
(3) S-Adenosyl-L-homocysteine <=> L-Homocysteine. S-Adenosyl-L-homocysteine + H2O <=> Adenosine + L-Homocysteine (R00192, EC 3.13.2.1). Catalysed by adenosylhomocysteinase: PpBr36_03527.
(4) L-Serine + L-Homocysteine <=> L-Cystathionine. L-Serine + L-Homocysteine <=> L-Cystathionine + H2O (R01290, EC 4.2.1.22). Catalysed by cystathionine beta-synthase: PpBr36_02258.

Formaldehyde assimilation, xylulose monophosphate pathway (module M00344, complete in this genome)
(1) Formaldehyde <=> Glycerone. D-Xylulose 5-phosphate + Formaldehyde <=> D-Glyceraldehyde 3-phosphate + Glycerone (R01440, EC 2.2.1.3). Catalysed by dihydroxyacetone synthase: PpBr36_04039.
(2) Glycerone <=> Glycerone phosphate. ATP + Glycerone <=> ADP + Glycerone phosphate (R01011, EC 2.7.1.29). Catalysed by triose/dihydroxyacetone kinase / FAD-AMP lyase (cyclizing): PpBr36_04491, PpBr36_09502.
(3) Glycerone phosphate <=> D-Fructose 1,6-bisphosphate. Reaction R01068 (PpBr36_03877, PpBr36_08920, PpBr36_09503), as in step 4 of module M00001.
(4) D-Fructose 1,6-bisphosphate <=> D-Fructose 6-phosphate. Reaction R00762 (PpBr36_00574), as in step 8 of module M00003.

Galactose degradation, Leloir pathway, galactose => alpha-D-glucose-1P (module M00632, complete in this genome)
(1) D-Galactose <=> alpha-D-Galactose (R10619, EC 5.1.3.3). Catalysed by aldose 1-epimerase: PpBr36_04187, PpBr36_04315, PpBr36_06378.
(2) alpha-D-Galactose <=> alpha-D-Galactose 1-phosphate. ATP + alpha-D-Galactose <=> ADP + alpha-D-Galactose 1-phosphate (R01092, EC 2.7.1.6). Catalysed by galactokinase: PpBr36_07900.
(3) alpha-D-Galactose 1-phosphate + UDP-glucose <=> UDP-alpha-D-galactose + D-Glucose 1-phosphate. UDP-glucose + alpha-D-Galactose 1-phosphate <=> D-Glucose 1-phosphate + UDP-alpha-D-galactose (R00955, EC 2.7.7.12). Catalysed by UDPglucose--hexose-1-phosphate uridylyltransferase: PpBr36_03472.
(4) UDP-alpha-D-galactose <=> UDP-glucose. UDP-glucose <=> UDP-alpha-D-galactose (R00291, EC 5.1.3.2). Catalysed by UDP-glucose 4-epimerase: PpBr36_01448.

Assimilatory nitrate reduction, nitrate => ammonia (module M00531, complete in this genome)
(1) Nitrate <=> Nitrite. Nitrite + NAD+ + H2O <=> Nitrate + NADH + H+ (R00794, EC 1.7.1.1, 1.7.1.2). Catalysed by nitrate reductase (NAD(P)H): PpBr36_02883. Alternatively: Nitrite + NADP+ + H2O <=> Nitrate + NADPH + H+ (R00796, EC 1.7.1.2, 1.7.1.3). Catalysed by nitrate reductase (NAD(P)H): PpBr36_02883.
(2) Nitrite <=> Ammonia. Ammonia + 3 NAD+ + 2 H2O <=> Nitrite + 3 NADH + 3 H+ (R00787, EC 1.7.1.4). Catalysed by nitrite reductase (NAD(P)H): PpBr36_08516. Alternatively: Ammonia + 3 NADP+ + 2 H2O <=> Nitrite + 3 NADPH + 3 H+ (R00789, EC 1.7.1.4). Catalysed by nitrite reductase (NAD(P)H): PpBr36_08516.

Leucine biosynthesis, 2-oxoisovalerate => 2-oxoisocaproate (module M00432, complete in this genome)
(1) 3-Methyl-2-oxobutanoic acid + Acetyl-CoA <=> alpha-Isopropylmalate. alpha-Isopropylmalate + CoA <=> Acetyl-CoA + 3-Methyl-2-oxobutanoic acid + H2O (R01213, EC 2.3.3.13). Catalysed by 2-isopropylmalate synthase: PpBr36_03995, PpBr36_05654.
(2) alpha-Isopropylmalate => (2R,3S)-3-Isopropylmalate. alpha-Isopropylmalate <=> 2-Isopropylmaleate + H2O (R03968, EC 4.2.1.33). Catalysed by 3-isopropylmalate dehydratase: PpBr36_01071. Then: (2R,3S)-3-Isopropylmalate <=> 2-Isopropylmaleate + H2O (R04001, EC 4.2.1.33). Catalysed by 3-isopropylmalate dehydratase: PpBr36_01071.
(3) (2R,3S)-3-Isopropylmalate <=> 4-Methyl-2-oxopentanoate. (2R,3S)-3-Isopropylmalate + NAD+ <=> (2S)-2-Isopropyl-3-oxosuccinate + NADH + H+ (R04426, EC 1.1.1.85). Catalysed by 3-isopropylmalate dehydrogenase: PpBr36_03602. Then: 4-Methyl-2-oxopentanoate + CO2 <=> (2S)-2-Isopropyl-3-oxosuccinate (R01652). Non-enzymatic.

Fatty acid biosynthesis, initiation (module M00082, complete in this genome)
(1) Acetyl-CoA <=> Malonyl-CoA. ATP + Acetyl-CoA + HCO3- <=> ADP + Orthophosphate + Malonyl-CoA (R00742, EC 6.4.1.2). Catalysed by acetyl-CoA carboxylase / biotin carboxylase 1: PpBr36_02570.
(2) Malonyl-CoA <=> Malonyl-[acyl-carrier protein]. Malonyl-CoA + Acyl-carrier protein <=> CoA + Malonyl-[acyl-carrier protein] (R01626, EC 2.3.1.39, 2.3.1.86). Catalysed by [acyl-carrier-protein] S-malonyltransferase: PpBr36_01936; fatty acid synthase subunit beta, fungi type: PpBr36_04604.
(3) From the substrate of step 1: Acetyl-CoA <=> Acetyl-[acyl-carrier protein]. Acetyl-CoA + Acyl-carrier protein <=> CoA + Acetyl-[acyl-carrier protein] (R01624, EC 2.3.1.86). Catalysed by fatty acid synthase subunit beta, fungi type: PpBr36_04604.
(4) Acetyl-[acyl-carrier protein] + Malonyl-[acyl-carrier protein] <=> Acetoacetyl-[acp]. Reaction R04355 (PpBr36_04603, PpBr36_00486), as in step 1 of module M00083.

Triacylglycerol biosynthesis (module M00089, complete in this genome)
(1) sn-Glycerol 3-phosphate <=> 1-Acyl-sn-glycerol 3-phosphate. sn-Glycerol 3-phosphate + Acyl-CoA <=> 1-Acyl-sn-glycerol 3-phosphate + CoA (R00851, EC 2.3.1.15). Catalysed by glycerol-3-phosphate O-acyltransferase / dihydroxyacetone phosphate acyltransferase: PpBr36_00801.
(2) 1-Acyl-sn-glycerol 3-phosphate <=> Phosphatidate. Phosphatidate + CoA <=> 1-Acyl-sn-glycerol 3-phosphate + Acyl-CoA (R02241, EC 2.3.1.51). Catalysed by lysophosphatidate acyltransferase: PpBr36_03720; lysophospholipid acyltransferase: PpBr36_00530; TAG lipase / steryl ester hydrolase / phospholipase A2 / LPA acyltransferase: PpBr36_02759; 1-acylglycerol-3-phosphate O-acyltransferase: PpBr36_07827.
(3) Phosphatidate <=> 1,2-Diacyl-sn-glycerol. Phosphatidate + H2O <=> 1,2-Diacyl-sn-glycerol + Orthophosphate (R02239, EC 3.1.3.4). Catalysed by phosphatidate phosphatase LPIN: PpBr36_00822.
(4) 1,2-Diacyl-sn-glycerol <=> Triacylglycerol. Triacylglycerol + CoA <=> 1,2-Diacyl-sn-glycerol + Acyl-CoA (R02251, EC 2.3.1.20). Catalysed by diacylglycerol O-acyltransferase 1: PpBr36_03710.

UDP-GlcNAc biosynthesis, eukaryotes, Fru-6P => UDP-GlcNAc (module M00892, complete in this genome)
(1) D-Fructose 6-phosphate <=> D-Glucosamine 6-phosphate. L-Glutamine + D-Fructose 6-phosphate <=> L-Glutamate + D-Glucosamine 6-phosphate (R00768, EC 2.6.1.16). Catalysed by glutamine---fructose-6-phosphate transaminase (isomerizing): PpBr36_08823.
(2) D-Glucosamine 6-phosphate <=> N-Acetyl-D-glucosamine 6-phosphate. Acetyl-CoA + D-Glucosamine 6-phosphate <=> CoA + N-Acetyl-D-glucosamine 6-phosphate (R02058, EC 2.3.1.4). Catalysed by glucosamine-phosphate N-acetyltransferase: PpBr36_09233.
(3) N-Acetyl-D-glucosamine 6-phosphate <=> N-Acetyl-alpha-D-glucosamine 1-phosphate (R08193, EC 5.4.2.3). Catalysed by phosphoacetylglucosamine mutase: PpBr36_00287.
(4) N-Acetyl-alpha-D-glucosamine 1-phosphate <=> UDP-N-acetyl-alpha-D-glucosamine. UTP + N-Acetyl-alpha-D-glucosamine 1-phosphate <=> Diphosphate + UDP-N-acetyl-alpha-D-glucosamine (R00416, EC 2.7.7.23). Catalysed by UDP-N-acetylglucosamine/UDP-N-acetylgalactosamine diphosphorylase: PpBr36_00831.

Serine biosynthesis, glycerate-3P => serine (module M00020, complete in this genome)
(1) 3-Phospho-D-glycerate <=> 3-Phosphonooxypyruvate. 3-Phospho-D-glycerate + NAD+ <=> 3-Phosphonooxypyruvate + NADH + H+ (R01513, EC 1.1.1.95). Catalysed by D-3-phosphoglycerate dehydrogenase / 2-oxoglutarate reductase: PpBr36_01849, PpBr36_07398.
(2) 3-Phosphonooxypyruvate <=> O-Phospho-L-serine. O-Phospho-L-serine + 2-Oxoglutarate <=> 3-Phosphonooxypyruvate + L-Glutamate (R04173, EC 2.6.1.52). Catalysed by phosphoserine aminotransferase: PpBr36_04538.
(3) O-Phospho-L-serine <=> L-Serine. O-Phospho-L-serine + H2O <=> L-Serine + Orthophosphate (R00582, EC 3.1.3.3). Catalysed by phosphoserine phosphatase: PpBr36_05661.

Phenylalanine biosynthesis, chorismate => phenylpyruvate => phenylalanine (module M00024, complete in this genome)
(1) Chorismate <=> Prephenate (R01715, EC 5.4.99.5). Catalysed by chorismate mutase: PpBr36_01228.
(2) Prephenate <=> Phenylpyruvate. Prephenate <=> Phenylpyruvate + H2O + CO2 (R01373, EC 4.2.1.51, 4.2.1.91). Catalysed by cyclohexadienyl dehydratase: PpBr36_00951; prephenate dehydratase: PpBr36_05844.
